Cysteine Metabolism in an organism or community that the file does not name
Subsystem of SRR9205931.asm1 (Gibbons-Lab/2021_microbiome_course_data), a genome-scale metabolic model of an organism or community that the file does not name. It holds 17 reactions and 28 genes.
The model file names no subsystems; reactions are grouped by the subsystem or pathway that their identifiers have in BiGG, VMH, KEGG or MetaCyc, so a group may be only a fragment of its pathway.

reaction | equation | compartment | EC | gene rule | PMID
3SALATAi: 3-sulfino-alanine transaminase (irreversible) | 3-Sulfino-L-alanine + 2-Oxoglutarate + H+ <=> 3-Sulfinopyruvate + L-Glutamate | cytosol | 2.6.1.1 | k141_18_26 or k141_62_34 | -
AMPTASECG: Alanyl aminopeptidase (cys-gly) | Cys Gly + H2O => L-Cysteine + Glycine | cytosol | 3.4.11.1, 3.4.11.2, 3.4.11.23, 3.4.13.-, 3.4.13.18 | k141_16_111 or k141_20_103 or k141_68_138 or (k141_5_35 and k141_71_131) | -
CYSDS: Cysteine Desulfhydrase | L-Cysteine + H2O => Hydrogen sulfide + Ammonium + Pyruvate | cytosol | 4.4.1.1, 4.4.1.28, 4.4.1.8 | k141_15_16 or k141_62_19 or k141_68_159 or k141_73_144 or k141_73_145 | -
CYSS: Cysteine synthase | O-Acetyl-L-serine + Hydrogen sulfide => Acetate + L-Cysteine + H+ | cytosol | 2.5.1.47, 2.5.1.65 | k141_67_51 or k141_68_159 or k141_70_9 | -
CYSDSF: Cysteine desulfurase | L-Cysteine <=> L-Alanine + Sulfur | cytosol | - | k141_74_189 | -
CYSTA: Cysteine transaminase | 2-Oxoglutarate + L-Cysteine => L-Glutamate + Mercaptopyruvate | cytosol | 2.6.1.1, 2.6.1.3 | k141_18_26 or k141_40_85 or k141_62_34 | -
CYSS_2: Cysteine synthase | O-Acetyl-L-serine + Hydrogen sulfide => Acetate + L-Cysteine + H+ | cytosol | 2.5.1.47, 2.5.1.65 | k141_67_51 | -
ASPA2 | 3-Sulfino-L-alanine + 2-Oxoglutarate + H+ => 3-Sulfinopyruvate + L-Glutamate | cytosol | - | k141_18_26 | -
SADT2: Sulfate adenyltransferase | ATP + GTP + H2O + Sulfate => Adenosine 5'-phosphosulfate + GDP + Phosphate + Diphosphate | cytosol | 2.7.7.4 | k141_19_86 and k141_19_87 | -
ADSK: Adenylyl-sulfate kinase | Adenosine 5'-phosphosulfate + ATP => ADP + H+ + 3'-Phosphoadenylyl sulfate | cytosol | 2.7.1.25 | k141_19_86 or k141_19_88 or (k141_19_86 and k141_19_87) | -
PAPSR: Phosphoadenylyl-sulfate reductase (thioredoxin) | 3'-Phosphoadenylyl sulfate + Reduced thioredoxin => 2 H+ + Adenosine 3',5'-bisphosphate + Sulfite + Oxidized thioredoxin | cytosol | 1.8.4.8 | k141_16_56 or k141_56_223 or k141_60_107 | -
BPNT: 3',5'-bisphosphate nucleotidase | H2O + Adenosine 3',5'-bisphosphate => AMP + Phosphate | cytosol | 3.1.3.7, 3.1.3.97 | k141_19_91 | -
SULR: Sulfite reductase (NADPH2) | 5 H+ + 3 NADPH + Sulfite => 3 H2O + Hydrogen sulfide + 3 NADP+ | cytosol | 1.8.1.2 | k141_15_6 or k141_42_26 | -
SERAT: Serine O-acetyltransferase | Acetyl-CoA + L-Serine <=> O-Acetyl-L-serine + CoA | cytosol | 2.3.1.30 | k141_10_119 or k141_51_16 or k141_64_100 | -
AHSERL4: Cysteine synthase  Thiosulfate | O-Acetyl-L-serine + Reduced thioredoxin + Thiosulfate => Acetate + L-Cysteine + H+ + Sulfite + Oxidized thioredoxin | cytosol | 2.5.1.47, 2.5.1.49, 4.2.99.8 | k141_67_51 or k141_68_159 | -
SLCYSS: O-acetyl-L-serine sulfhydrylase | O-Acetyl-L-serine + Thiosulfate => Acetate + S-Sulfo-L-cysteine | cytosol | 2.5.1.47 | k141_67_51 or k141_68_159 | -
SCYSSL: S-sulfo-L-cysteine sulfite lyase | 2 Reduced glutathione + S-Sulfo-L-cysteine => L-Cysteine + Oxidized glutathione + H+ + Sulfite | cytosol | - | - | -

Genes: k141_18_26, k141_62_34, k141_19_86, k141_19_88, k141_19_87, k141_67_51, k141_68_159, k141_16_111, k141_20_103, k141_68_138, k141_5_35, k141_71_131, k141_19_91, k141_15_16, k141_62_19, k141_73_144, k141_73_145, k141_74_189, k141_70_9, k141_40_85, k141_16_56, k141_56_223, k141_60_107, k141_10_119, k141_51_16, k141_64_100, k141_15_6, k141_42_26